Cholesterol metabolism in Streptococcus agalactiae MRI Z1 214
Subsystem of AGORA2 Streptococcus agalactiae MRI Z1 214, a genome-scale metabolic model of Streptococcus agalactiae MRI Z1 214, version 2.01. It holds 4 reactions and 3 genes.

- Dimethylallyl diphosphate + Isopentenyl diphosphate -> Geranyl diphosphate + Diphosphate in the cytosol. Dimethylallyltranstransferase (EC 2.5.1.1), encoded by unknown gene and SAG0162_RS24045 and unknown genes.
- Geranyl diphosphate + Isopentenyl diphosphate -> Farnesyl diphosphate + Diphosphate in the cytosol. Geranyltranstransferase (EC 2.5.1.10), encoded by (unknown gene and SAG0162_RS24045 and unknown genes or SAG0162_RS24045.
- Farnesyl diphosphate + Isopentenyl diphosphate -> 2-trans,6-trans,10-trans-geranylgeranyl diphosphate(3-) + Diphosphate in the cytosol. Farnesyltranstransferase (EC 2.5.1.29), encoded by SAG0162_RS23640.
- Farnesyl diphosphate + Isopentenyl diphosphate -> Diphosphate + trans,trans,cis-Geranylgeranyl diphosphate in the cytosol. Farnesyltranstransferase (Trans, Trans, Cis-Geranylgeranyl Diphosphate-Generating) (EC 2.5.1.-), encoded by SAG0162_RS15185.